Cardiolipin Biosynthesis CL(14:1(9Z)/14:1(11Z)/18:0/20:1(13Z)) (SMP0009610, PW010468)

Organism: Saccharomyces cerevisiae
Category: Metabolite Pathway / Metabolic

Summary:
The biosynthesis of cardiolipin (CL) begins in the endoplasmic reticulum. Glycerone phosphate interacts with an NADPH resulting in the release of NADP and glycerol 3-phosphate. Glycerol 3-phosphate reacts with glycerol-3-phosphate O-acyltransferase resulting in the release of 1-acyl-sn-glycerol 3-phosphate (lysophosphatidic acid or LysoPA). The resulting compound reacts with an acyl-CoA via lysophosphatidate acyltransferase, resulting in the release of a phosphatidic acid (PA or 1,2-diacyl-sn-glycerol 3-phosphate). Phosphatidic acid is transported to the mitochondrial outer membrane. Once in, it gets transported into the mitochondrial inner membrane. The phosphatidic acid reacts with cytidine triphosphate through a phosphatidate cytidyltransferase resulting in the release of a CDP-diacylglycerol (CDP-DG). The resulting compound reacts with a glycerol 3-phosphate through a CDP-diacylglycerol-glycerol-3-phosphate 3-phosphatidyltransferase resulting in the release of cytidine monophosphate and phosphatidylglycerophosphate (PGP). PGP reacts with phosphatidylglycerophosphatase GEP4 resulting in the release of phosphatidylglycerol (PG). PG reacts with a CDP-DG through a cardiolipin synthase resulting in the release of CL and cytidine monophosphate. Cardiolipin remodelling begins with the removal of an acyl chain to form 1-monolysocardiolipin (1-MLCL) via the lipase Cld1p. This is followed by the enzyme Taz1p transferring an acyl chain from a phospholipid (e.g. phosphatidylcholine) to reform cardiolipin.

Proteins:
Glycerol-3-phosphate O-acyltransferase 2 (GPT2, P36148); Glycerol-3-phosphate O-acyltransferase 1 (SCT1, P32784); acyl-CoA:lyso-phospholipid acyltransferase (ALE1, Q08548); Probable 1-acyl-sn-glycerol-3-phosphate acyltransferase (SLC1, P33333); Lipase 4 (TGL4, P36165); Lysophosphatidic acid:oleoyl-CoA acyltransferase 1 (LOA1, Q06508); Lipase 5 (TGL5, Q12043); CDP-diacylglycerol--glycerol-3-phosphate 3-phosphatidyltransferase (PGS1, P25578); Phosphatidate cytidylyltransferase, mitochondrial (TAM41, P53230); Phosphatidylglycerophosphatase GEP4, mitochondrial (GEP4, P38812); Protein UPS1, mitochondrial (UPS1, Q05776); Mitochondrial distribution and morphology protein 34 (MDM34, P53083); Phosphatidate cytidylyltransferase (CDS1, P38221); Mitochondrial distribution and morphology protein 35 (MDM35, O60200); Maintenance of mitochondrial morphology protein 1 (MMM1, P41800); Mitochondrial distribution and morphology protein 10 (MDM10, P18409); Mitochondrial distribution and morphology protein 12 (MDM12, Q92328); Cardiolipin synthase (CMP-forming) (CRD1, Q07560); lipase Cldp1 (CENPK1137D_3078, N1P9W4); transacylase Taz1p (CENPK1137D_1833, N1NWI7)

Metabolites:
(2E)-Hexadecenoyl-CoA; 1-MLCL(0:0/16:0/16:0/16:0); 1-palmitoylglycerol 3-phosphate; 2-MLCL(16:0/16:0/16:0/0:0); CDP-DG(14:1(9Z)/14:1(11Z)); CDP-DG(18:0/20:1(13Z)); CL(14:1(9Z)/14:1(11Z)/18:0/20:1(13Z)); Coenzyme A; Cytidine monophosphate; Cytidine triphosphate; Glycerol 3-phosphate; Glycerone phosphate; Hydrogen Ion; NADP; NADPH; PA(14:1(9Z)/14:1(11Z)); PG(16:0/16:0); PGP(16:0/16:0); Palmityl-CoA; Phosphate; Pyrophosphate; Water

Reactions and transport:
1. Hydrogen Ion + Glycerone phosphate + NADPH => NADP + Glycerol 3-phosphate
2. (2E)-Hexadecenoyl-CoA + Glycerol 3-phosphate => Coenzyme A + 1-palmitoylglycerol 3-phosphate; catalyst: Glycerol-3-phosphate O-acyltransferase (GPT2, SCT1)
3. Palmityl-CoA + 1-palmitoylglycerol 3-phosphate => Coenzyme A + PA(14:1(9Z)/14:1(11Z)); catalyst: oleoyl-CoA: lysophosphatidate acyltransferase (LOA1, ALE1, TGL4, SLC1, TGL5)
4. Transport: PA(14:1(9Z)/14:1(11Z)) [Endoplasmic Reticulum] => PA(14:1(9Z)/14:1(11Z)) [Mitochondrial Outer Membrane]; transporter: ERMES COMPLEX (MMM1, MDM12, MDM10, MDM34)
5. Transport: PA(14:1(9Z)/14:1(11Z)) [Mitochondrial Outer Membrane] => PA(14:1(9Z)/14:1(11Z)) [Inner Membrane]; transporter: Ups1/Mdm35p heterodimer (UPS1, MDM35)
6. Cytidine triphosphate + Hydrogen Ion + PA(14:1(9Z)/14:1(11Z)) => CDP-DG(14:1(9Z)/14:1(11Z)) + Pyrophosphate; catalyst: Phosphatidate cytidylyltransferase (CDS1, TAM41); EC 2.7.7.41
7. CDP-DG(14:1(9Z)/14:1(11Z)) + Glycerol 3-phosphate => Cytidine monophosphate + PGP(16:0/16:0) + Hydrogen Ion; catalyst: CDP-diacylglycerol--glycerol-3-phosphate 3-phosphatidyltransferase (PGS1); EC 2.7.8.5
8. Water + PGP(16:0/16:0) => PG(16:0/16:0) + Phosphate; catalyst: Phosphatidylglycerophosphatase GEP4, mitochondrial (GEP4); EC 3.1.3.27
9. PG(16:0/16:0) + CDP-DG(18:0/20:1(13Z)) => Cytidine monophosphate + CL(14:1(9Z)/14:1(11Z)/18:0/20:1(13Z)) + Hydrogen Ion; catalyst: Cardiolipin synthase (CMP-forming) (CRD1); EC 2.7.8.41
10. CL(14:1(9Z)/14:1(11Z)/18:0/20:1(13Z)) => CL(14:1(9Z)/14:1(11Z)/18:0/20:1(13Z)) (the change is not specified)
11. CL(14:1(9Z)/14:1(11Z)/18:0/20:1(13Z)) => 1-MLCL(0:0/16:0/16:0/16:0); catalyst: lipase Cldp1 (CENPK1137D_3078)
12. 1-MLCL(0:0/16:0/16:0/16:0) => 2-MLCL(16:0/16:0/16:0/0:0)
13. 2-MLCL(16:0/16:0/16:0/0:0) => 2-MLCL(16:0/16:0/16:0/0:0) (the change is not specified)
14. 2-MLCL(16:0/16:0/16:0/0:0) => CL(14:1(9Z)/14:1(11Z)/18:0/20:1(13Z)); catalyst: transacylase Taz1p (CENPK1137D_1833)

References:
PMID 8196651, PMID 7961476, PMID 15210723, PMID 7476212, PMID 8789261, PMID 9169874, PMID 11544256, PMID 8196765, PMID 24374639, PMID 7608137, PMID 1332308, PMID 8972579, PMID 8203164